Phosphatidylethanolamine Biosynthesis PE(16:0/22:4(7Z,10Z,13Z,16Z)) (SMP0015166, PW016038)

Organism: Homo sapiens
Category: Metabolite Pathway / Metabolic

Summary
Phosphatidylethanolamines (PE) are a class of phospholipids that incorporate a phosphoric acid headgroup into a diacylglycerol backbone. They are the second most abundant phospholipid in eukaryotic cell membranes, and contrary to phosphatidylcholine, it is concentrated with phosphatidylserine in the cell membrane's inner leaflet. In Homo sapiens, there exist two phosphatidylethanolamine biosynthesis pathways. In the visualization, all enzymes that are dark green in colour are membrane-localized. The first pathway synthesizes phosphatidylethanolamine from ethanolamine via the Kennedy pathway. First, the cytosol-localized enzyme choline/ethanolamine kinase catalyzes the conversion of choline into phosphocholine. Second, choline-phosphate cytidylyltransferase, localized to the endoplasmic reticulum membrane, catalyzes the conversion of phosphocholine to CDP-choline. Last, choline/ethanolaminephosphotransferase catalyzes phosphatidylcholine biosynthesis from CDP-choline. It requires either magnesium or manganese ions as cofactors. Phosphatidylethanolamine is also synthesized from phosphatidylserine at the mitochondrial inner membrane by phosphatidylserine decarboxylase. Phosphatidylserine, itself, is synthesized using a base-exchange reaction with phosphatidylcholine. This reaction is catalyzed by phosphatidylserine synthase which is located in the endoplasmic reticulum membrane.

Reactions
1. Ethanolamine + Adenosine triphosphate => Adenosine diphosphate + Hydrogen Ion + O-Phosphoethanolamine; catalyst: Choline kinase alpha (CHKA); EC 2.7.1.82
2. Cytidine triphosphate + O-Phosphoethanolamine => CDP-Ethanolamine + Pyrophosphate; catalyst: Ethanolamine-phosphate cytidylyltransferase (PCYT2); EC 2.7.7.14
3. CDP-Ethanolamine + DG(16:0/22:4(7Z,10Z,13Z,16Z)/0:0) => Cytidine monophosphate + PE(16:0/22:4(7Z,10Z,13Z,16Z)); catalyst: Choline/ethanolaminephosphotransferase 1 (CEPT1)
4. PC(16:0/22:4(7Z,10Z,13Z,16Z)) + L-Serine => Choline + PS(16:0/22:4(7Z,10Z,13Z,16Z)); catalyst: Phosphatidylserine synthase 1 (PTDSS1); EC 2.7.8.-
5. PS(16:0/22:4(7Z,10Z,13Z,16Z)) => PE(16:0/22:4(7Z,10Z,13Z,16Z)) + Carbon dioxide; catalyst: Phosphatidylserine decarboxylase proenzyme (PISD)

Linked pathways
Phosphatidylcholine Biosynthesis via PC(16:0/22:4(7Z,10Z,13Z,16Z))

Proteins
Phosphatidylserine synthase 1 (PTDSS1, P48651); Phosphatidylserine decarboxylase proenzyme (PISD, Q9UG56); Ethanolamine-phosphate cytidylyltransferase (PCYT2, Q99447); Choline/ethanolaminephosphotransferase 1 (CEPT1, Q9Y6K0); Choline kinase alpha (CHKA, P35790)

Metabolites
Adenosine diphosphate; Adenosine triphosphate; CDP-Ethanolamine; Carbon dioxide; Choline; Cytidine monophosphate; Cytidine triphosphate; DG(16:0/22:4(7Z,10Z,13Z,16Z)/0:0); Ethanolamine; Hydrogen Ion; L-Serine; O-Phosphoethanolamine; PC(16:0/22:4(7Z,10Z,13Z,16Z)); PE(16:0/22:4(7Z,10Z,13Z,16Z)); PS(16:0/22:4(7Z,10Z,13Z,16Z)); Pyrophosphate

References
PMID 22791820, PMID 10893425, PMID 19915674, PMID 1618328, PMID 16554811, PMID 15489334, PMID 9083101, PMID 14702039